Pathway: Epithelial cell signaling in Helicobacter pylori infection - Helicobacter pylori J99
KEGG pathway hpj05120
Organism: Helicobacter pylori J99 (Prokaryotes > Bacteria > Campylobacterota > Helicobacter)
Projected from a reference pathway through KEGG orthologs, so not all of it need apply to this organism.
Class: Human Diseases > Infectious disease: bacterial

Two major virulence factors of H. pylori are the vacuolating cytotoxin (VacA) and the cag type-IV secretion system (T4SS) and its translocated effector protein, cytotoxin-associated antigen A (CagA). VacA binds to lipid rafts and glycosylphosphatidylinositol-anchored proteins (GPI-APs) of the target cell membrane. After insertion into the plasma membrane, VacA channels are endocytosed and eventually reach late endosomal compartments, increasing their permeability to anions with enhancement of the electrogenic vacuolar ATPase (v-ATPase) proton pump. In the presence of weak bases, osmotically active acidotropic ions will accumulate in the endosomes. This leads to water influx and vesicle swelling, an essential step in vacuole formation. In addition, it is reported that the VacA cleavage product binds to the tyrosine phosphatase receptor zeta (Ptprz) on epithelial cells and the induced signaling leads to the phosphorylation of the G protein-coupled receptor kinase-interactor 1 (Git1) and induces ulcerogenesis in mice. The other virulence factor cag T4SS mediates the translocation of the effector protein CagA, which is subsequently phosphorylated by a Src kinase. Phosphorylated CagA interacts with the protein tyrosine phosphatase SHP-2, thus stimulating its phosphatase activity. Activated SHP-2 is able to induce MAPK signalling through Ras/Raf-dependent and -independent mechanisms. Deregulation of this pathway by CagA may lead to abnormal proliferation and movement of gastric epithelial cells.

Interactions and regulation (reference wiring, genes placed by orthology)
cagA group (cagA, orf6, orf7, orf8, orf9, virD4, virB11_1, orf12, orf13_14, orf15, orf16, orf17, orf18, cagT, cagS, cagQ, cagP, cagM, cagN, cagL, cagI, cagH, cagG, cagF, cagE, cagD, cagC) activates cagA.
ureI is linked to the complex of ureB + ureA via Urea.
Ammonia is linked to the complex of ureB + ureA (relation type not given).
babA is linked to Lewis b antigen (relation type not given).
vacA is linked to Cl- (relation type not given).
jhp_0659 [sabA]/jhp_0662 [sabA] activates Sialyl Lewis x antigen.

Genes
cagA (jhp_0495): cag island protein, CYTOTOXICITY ASSOCIATED IMMUNODOMINANT ANTIGEN [K15842]
orf6 (jhp_0469): putative cag island protein [K12086]
orf7 (jhp_0470): cag island protein [K12087]
orf8 (jhp_0471): cag island protein [K12088]
orf9 (jhp_0472): cag island protein [K12089]
virD4 (jhp_0473): cag island protein, DNA transfer protein [K12090]
virB11_1 (jhp_0474): cag island protein, DNA transfer protein [K03196; EC 7.4.2.8]
orf12 (jhp_0475): cag island protein [K12091]
orf13_14 (jhp_0476): cag island protein [K12092]
orf15 (jhp_0477): cag island protein [K12093]
orf16 (jhp_0478): cag island protein [K12094]
orf17 (jhp_0479): cag island protein [K12095]
orf18 (jhp_0480): cag island protein [K12096]
cagT (jhp_0481): cag island protein [K12097]
cagS (jhp_0482): cag island protein [K12098]
cagQ (jhp_0483): cag island protein [K12099]
cagP (jhp_0484): cag island protein [K12100]
cagM (jhp_0485): cag island protein [K12101]
cagN (jhp_0486): cag island protein [K12102]
cagL (jhp_0487): cag island protein [K12103]
cagI (jhp_0488): cag island protein [K12104]
cagH (jhp_0489): cag island protein [K12105]
cagG (jhp_0490): cag island protein [K12106]
cagF (jhp_0491): cag island protein [K12107]
cagE (jhp_0492): DNA transfer protein (Agrobacterium VirB4 homolog) [K12108; EC 7.4.2.8]
cagD (jhp_0493): cag island protein [K12109]
cagC (jhp_0494): cag island protein [K12110]
vacA (jhp_0819): vacuolating cytotoxin [K11028]
ureI (jhp_0066): urea transporter [K03191]
ureA (jhp_0068): UREASE ALPHA SUBUNIT [K14048; EC 3.5.1.5]
ureB (jhp_0067): UREASE BETA SUBUNIT [K01428; EC 3.5.1.5]
jhp_0155: putative PROTEASE [K08303; EC 3.4.-.-]
hopC (jhp_0848): Outer membrane protein/porin [K15843]
hopB (jhp_0849): Outer membrane protein/porin [K15844]
jhp_0007: putative Outer membrane protein [K15845]
jhp_0444: putative paralog of HpaA [K15846]
hpaA (jhp_0733): NEURAMINYLLACTOSE-BINDING HEMAGGLUTININ PRECURSOR [K15846]
jhp_0971: putative PARALOG OF HpaA [K15846]
babA (jhp_0833): outer membrane protein - adhesin [K15847]
jhp_0659: putative Outer membrane protein [K15848]
jhp_0662: putative Outer membrane protein [K15848]
virB11_2 (jhp_1316): DNA transfer protein

Modules complete in this genome
Helicobacter pylori pathogenicity signature, cagA pathogenicity island (M00564)
